De Novo Triacylglycerol Biosynthesis TG(20:3(5Z,8Z,11Z)/14:1(9Z)/20:4(5Z,8Z,11Z,14Z)) (SMP0155701)

Organism: Bos taurus
Category: Metabolite Pathway / Metabolic
Propagated by homology from SMP0023104

Reactions among these elements
1. Dihydroxyacetone phosphate + NADH => Glycerol 3-phosphate + NAD; enzyme: Glycerol-3-phosphate dehydrogenase [NAD(+)], cytoplasmic (GPD1)
2. Meadoyl-CoA + Glycerol 3-phosphate => Coenzyme A + LysoPA(20:3(5Z,8Z,11Z)/0:0); enzyme: Glycerol-3-phosphate acyltransferase (GNPAT)
3. LysoPA(20:3(5Z,8Z,11Z)/0:0) + Myristoleoyl-CoA => Coenzyme A + PA(20:3(5Z,8Z,11Z)/14:1(9Z)); enzyme: 1-Acyl-sn-glycerol-3-phosphate acyltransferase
4. PA(20:3(5Z,8Z,11Z)/14:1(9Z)) + Water => DG(20:3(5Z,8Z,11Z)/14:1(9Z)/0:0) + Phosphate; enzyme: Phosphatidate phosphatase
5. DG(20:3(5Z,8Z,11Z)/14:1(9Z)/0:0) + Arachidonyl-CoA => TG(20:3(5Z,8Z,11Z)/14:1(9Z)/20:4(5Z,8Z,11Z,14Z)) + Coenzyme A; enzyme: Diacylglycerol O-acyltransferase

Proteins
Glycerol-3-phosphate dehydrogenase [NAD(+)], cytoplasmic (GPD1, Q5EA88)

Metabolites
Arachidonyl-CoA; Coenzyme A; DG(20:3(5Z,8Z,11Z)/14:1(9Z)/0:0); Dihydroxyacetone phosphate; Glycerol 3-phosphate; Hydrogen Ion; LysoPA(20:3(5Z,8Z,11Z)/0:0); Meadoyl-CoA; Myristoleoyl-CoA; NAD; NADH; PA(20:3(5Z,8Z,11Z)/14:1(9Z)); Phosphate; TG(20:3(5Z,8Z,11Z)/14:1(9Z)/20:4(5Z,8Z,11Z,14Z)); Water

Summary
A triglyceride (TG, triacylglycerol, TAG, or triacylglyceride) is an ester derived from glycerol and three fatty acids. Triglycerides are the main constituents of body fat in humans and other animals, as well as vegetable fat. They are also present in the blood to enable the bidirectional transference of adipose fat and blood glucose from the liver, and are a major component of human skin oils. (Wikipedia) De novo biosynthesis of triglycerides is also known as the phosphatidic acid pathway, and it is mainly associated with the liver and adipose tissue. All membrane-localized enzymes are coloured dark green in the image. First, dihydroxyacetone phosphate (or glycerone phosphate) from glycolysis is used by the cytosolic enzyme glycerol-3-phosphate dehydrogenase [NAD(+)] to synthesize sn-glycerol 3-phosphate. Second, the mitochondrial outer membrane enzyme glycerol-3-phosphate acyltransferase esterifies an acyl-group to the sn-1 position of sn-glycerol 3-phosphate to form 1-acyl-sn-glycerol 3-phosphate (lysophosphatidic acid or LPA). The next three steps are localized to the endoplasmic reticulum membrane. The enzyme 1-acyl-sn-glycerol-3-phosphate acyltransferase converts LPA into phosphatidic acid (1,2-diacyl-sn-glycerol 3-phosphate) by esterifying an acyl-group to the sn-2 position of the glycerol backbone. Next, magnesium-dependent phosphatidate phosphatase catalyzes the conversion of phosphatidic acid into diacylglycerol. Last, the enzyme diacylglycerol O-acyltransferase synthesizes triacylglycerol from diacylglycerol and a fatty acyl-CoA.

References
PMID 16305752, PMID 16276094, PMID 11860120, PMID 19393038, PMID 11827942, PMID 12077321